# Cardiolipin Biosynthesis CL(20:4(5Z,8Z,11Z,14Z)/16:0/22:6(4Z,7Z,10Z,13Z,16Z,19Z)/22:6(4Z,7Z,10Z,13Z,16Z,19Z)) (SMP0079794, PW080810)

Organism: Bos taurus
Category: Metabolic

## Description
Cardiolipin (CL) is an important component of the inner mitochondrial membrane where it constitutes about 20% of the total lipid composition. It is essential for the optimal function of numerous enzymes that are involved in mitochondrial energy metabolism. (Wikipedia) Cardiolipin biosynthesis occurs mainly in the mitochondria, but there also exists an alternative synthesis route for CDP-diacylglycerol that takes place in the endoplasmic reticulum. This second route may supplement this pathway. All membrane-localized enzymes are coloured dark green in the image. First, dihydroxyacetone phosphate (or glycerone phosphate) from glycolysis is used by the cytosolic enzyme glycerol-3-phosphate dehydrogenase [NAD(+)] to synthesize sn-glycerol 3-phosphate. Second, the mitochondrial outer membrane enzyme glycerol-3-phosphate acyltransferase esterifies an acyl-group to the sn-1 position of sn-glycerol 3-phosphate to form 1-acyl-sn-glycerol 3-phosphate (lysophosphatidic acid or LPA). Third, the enzyme 1-acyl-sn-glycerol-3-phosphate acyltransferase converts LPA into phosphatidic acid (PA or 1,2-diacyl-sn-glycerol 3-phosphate) by esterifying an acyl-group to the sn-2 position of the glycerol backbone. PA is then transferred to the inner mitochondrial membrane to continue cardiolipin synthesis. Fourth, magnesium-dependent phosphatidate cytidylyltransferase catalyzes the conversion of PA into CDP-diacylglycerol. Fifth, CDP-diacylglycerol--glycerol-3-phosphate 3-phosphatidyltransferase synthesizes phosphatidylglycerophosphate (PGP). Sixth, phosphatidylglycerophosphatase and protein-tyrosine phosphatase dephosphorylates PGP to form phosphatidylglycerol (PG). Last, cardiolipin synthase catalyzes the synthesis of cardiolipin by transferring a phosphatidyl group from a second CDP-diacylglycerol to PG. It requires a divalent metal cation cofactor.

## Reactions
1. NADH + Dihydroxyacetone phosphate + Hydrogen Ion => NAD + Glycerol 3-phosphate; enzyme: Glycerol-3-phosphate dehydrogenase [NAD(+)], cytoplasmic (GPD1)
2. Arachidonyl-CoA + Glycerol 3-phosphate => Coenzyme A + LPA(20:4(5Z,8Z,11Z,14Z)/0:0); enzyme: Dihydroxyacetone phosphate acyltransferase (GNPAT)
3. LPA(20:4(5Z,8Z,11Z,14Z)/0:0) + Palmityl-CoA => Coenzyme A + PA(20:4(5Z,8Z,11Z,14Z)/16:0); enzyme: 1-acyl-sn-glycerol-3-phosphate acyltransferase delta (AGPAT4)
4. Transport: PA(20:4(5Z,8Z,11Z,14Z)/16:0) [Mitochondrial Outer Membrane] => PA(20:4(5Z,8Z,11Z,14Z)/16:0) [Mitochondrial Inner Membrane]
5. Cytidine triphosphate + PA(20:4(5Z,8Z,11Z,14Z)/16:0) => Pyrophosphate + CDP-DG(20:4(5Z,8Z,11Z,14Z)/16:0); enzyme: Phosphatidate cytidylyltransferase 2 (CDS2); EC 2.7.7.41
6. Glycerol 3-phosphate + CDP-DG(20:4(5Z,8Z,11Z,14Z)/16:0) => Cytidine monophosphate + PGP(20:4(5Z,8Z,11Z,14Z)/16:0); enzyme: CDP-diacylglycerol--glycerol-3-phosphate 3-phosphatidyltransferase, mitochondrial (PGS1); EC 2.7.8.5
7. Water + PGP(20:4(5Z,8Z,11Z,14Z)/16:0) => PG(20:4(5Z,8Z,11Z,14Z)/16:0) + Phosphate; enzyme: Protein tyrosine phosphatase, mitochondrial 1 (PTPMT1)
8. PG(20:4(5Z,8Z,11Z,14Z)/16:0) + CDP-DG(22:6(4Z,7Z,10Z,13Z,16Z,19Z)/22:6(4Z,7Z,10Z,13Z,16Z,19Z)) => Cytidine monophosphate + CL(20:4(5Z,8Z,11Z,14Z)/16:0/22:6(4Z,7Z,10Z,13Z,16Z,19Z)/22:6(4Z,7Z,10Z,13Z,16Z,19Z)); enzyme: CRLS1 protein (CRLS1)

## Linked pathways
Glycolysis via Dihydroxyacetone phosphate

## Proteins
Glycerol-3-phosphate dehydrogenase [NAD(+)], cytoplasmic (GPD1, Q5EA88); Phosphatidate cytidylyltransferase 2 (CDS2, A0JNC1); Dihydroxyacetone phosphate acyltransferase (GNPAT, A4IF87); CDP-diacylglycerol--glycerol-3-phosphate 3-phosphatidyltransferase, mitochondrial (PGS1, Q2KJ28); CRLS1 protein (CRLS1, A5PJS7); Protein tyrosine phosphatase, mitochondrial 1 (PTPMT1, Q2NKZ7); 1-acyl-sn-glycerol-3-phosphate acyltransferase delta (AGPAT4, Q5E9R2)

## Metabolites
Arachidonyl-CoA; CDP-DG(20:4(5Z,8Z,11Z,14Z)/16:0); CDP-DG(22:6(4Z,7Z,10Z,13Z,16Z,19Z)/22:6(4Z,7Z,10Z,13Z,16Z,19Z)); CL(20:4(5Z,8Z,11Z,14Z)/16:0/22:6(4Z,7Z,10Z,13Z,16Z,19Z)/22:6(4Z,7Z,10Z,13Z,16Z,19Z)); Coenzyme A; Cytidine monophosphate; Cytidine triphosphate; Dihydroxyacetone phosphate; Glycerol 3-phosphate; Hydrogen Ion; LPA(20:4(5Z,8Z,11Z,14Z)/0:0); NAD; NADH; PA(20:4(5Z,8Z,11Z,14Z)/16:0); PG(20:4(5Z,8Z,11Z,14Z)/16:0); PGP(20:4(5Z,8Z,11Z,14Z)/16:0); Palmityl-CoA; Phosphate; Pyrophosphate; Water